One subsystem of Automatically generated from KEGG database (SysBioChalmers/RAVEN), a genome-scale metabolic model of an organism or community that the file does not name: 29 reactions.

1. (2S)-2-amino-4-deoxychorismate pyruvate-hydrolase, EC 3.3.2.15
   H2O + 2-amino-2-deoxyisochorismic acid <=> Pyruvate + trans-2,3-dihydro-3-hydroxyanthranilic acid

2. chorismate pyruvate-lyase (amino-accepting), EC 4.1.3.27
   L-Glutamine + Chorismate <=> Pyruvate + L-Glutamate + Anthranilate

3. (2S)-2-amino-4-deoxychorismate:L-glutamate aminotransferase, EC 2.6.1.86
   L-Glutamate + 2-amino-2-deoxyisochorismic acid <=> L-Glutamine + Chorismate

4. anthranilate:CoA ligase (AMP-forming), EC 6.2.1.32
   ATP + CoA + Anthranilate <=> PPi + AMP + Anthranilyl-CoA

5. anthraniloyl-CoA:malonyl-CoA anthraniloyltransferase, EC 2.3.1.262
   Anthranilyl-CoA + C21487 <=> CoA + C21488

6. (5S,6S)-6-amino-5-hydroxycyclohexa-1,3-diene-1-carboxyate isomerase, EC 5.3.3.17
   trans-2,3-dihydro-3-hydroxyanthranilic acid <=> (1R,6S)-6-amino-5-oxocyclohex-2-ene-1-carboxylate

7. R11568
   2 (1R,6S)-6-amino-5-oxocyclohex-2-ene-1-carboxylate <=> H2O + C21473

8. R11569
   C21473 <=> H2O + C21408

9. (1R,6R)-1,4,5,5a,6,9-hexahydrophenazine-1,6-dicarboxylate:oxygen oxidoreductase, EC 1.10.3.16
   O2 + C21408 <=> H2O2 + C21409

10. (1R,10aS)-1,4,10,10a-tetrahydrophenazine-1,6-dicarboxylate:oxygen oxidoreductase, EC 1.10.3.16
   O2 + C21409 <=> H2O2 + C21410

11. R11574
   C21410 <=> C21474
   Note: Spontaneous reaction

12. R11575
   O2 + C21474 <=> H2O2 + Phenazine-1,6-dicarboxylate
   Note: Spontaneous reaction

13. R11570
   O2 + C21408 <=> CO2 + H2O2 + C21411
   Note: Spontaneous reaction

14. (1R,10aS)-1,4,10,10a-tetrahydrophenazine-1-carboxylate:oxygen oxidoreductase, EC 1.10.3.16
   O2 + C21411 <=> H2O2 + C21412

15. R11576
   C21412 <=> C20981
   Note: Spontaneous reaction

16. dimethylallyl-diphosphate:5,10-dihydrophenazine-1-carboxylate 9-dimethylallyltransferase, EC 2.5.1.121
   DMAPP + C20981 <=> PPi + C20982

17. R11577
   O2 + C20981 <=> H2O2 + C21442
   Note: Spontaneous reaction

18. S-adenosyl-L-methionine:phenazine-1-carboxylate 5-methyltransferase, EC 2.1.1.327
   S-Adenosyl-L-methionine + H+ + C21442 <=> S-Adenosyl-homocysteine + C21295

19. 5-methylphenazine-1-carboxylate,NADH:oxygen oxidoreductase (1-hydroxylating, decarboxylating), EC 1.14.13.218
   NADH + O2 + C21295 <=> H2O + NAD + CO2 + Pyocyanine

20. R11578, EC 1.14.13.218
   NADH + O2 + H+ + C21442 <=> H2O + NAD + CO2 + C21477

21. R11571
   C21411 <=> C21413
   Note: Spontaneous reaction

22. (1R)-1,4,5,10-tetrahydrophenazine-1-carboxylate:oxygen oxidoreductase, EC 1.10.3.16
   O2 + C21413 => H2O2 + C20981

23. R11572
   O2 + C21413 <=> CO2 + H2O2 + C21475
   Note: Spontaneous reaction

24. R11573
   O2 + C21475 <=> H2O2 + C21476
   Note: Spontaneous reaction

25. 2-aminobenzoylacetyl-CoA hydrolase, EC 3.1.2.32
   H2O + C21452 <=> CoA + C21453

26. octanoyl-CoA:2-aminobenzoylacetate octanoyltransferase, EC 2.3.1.230
   C21453 + C21489 <=> CO2 + C21487 + C21490

27. octanoyl-CoA:2-aminobenzoylacetate octanoyltransferase, EC 2.3.1.230
   Octanoyl-CoA + C21487 <=> CoA + C21489

28. octanoyl-CoA:2-aminobenzoylacetate octanoyltransferase, EC 2.3.1.230
   C21490 <=> H2O + 2-Heptyl-4(1H)-quinolone

29. 2-heptyl-4(1H)-quinolone,NADH:oxygen oxidoreductase (3-hydroxylating), EC 1.14.13.182
   NADH + O2 + H+ + 2-Heptyl-4(1H)-quinolone <=> H2O + NAD + 2-Heptyl-3-hydroxy-quinolone

Subsystem: Phenazine biosynthesis